Pathway: Quorum sensing - Microbulbifer sp. YPW1
KEGG pathway micy02024
Organism: Microbulbifer sp. YPW1 (Prokaryotes > Bacteria > other Gammaproteobacteria > Microbulbifer)
Projected from a reference pathway through KEGG orthologs, so not all of it need apply to this organism.
Only part of this genome's gene assignments is listed here.
Class: Cellular Processes > Cellular community - prokaryotes

Quorum sensing (QS) is a regulatory system that allows bacteria to share information about cell density and adjust gene expression accordingly. All QS bacteria produce and release chemical signal molecules called autoinducers (AIs) that increase in concentration as a function of cell density. The most commonly studied AIs belong to one of the following three categories: acylated homoserine lactones, also referred to as AI-1, used by Gram-negative bacteria; peptide signals, used by Gram-positive bacteria; and AI-2, used by both Gram-negative and Gram-positive bacteria. QS can be divided into at least 4 steps: production of AIs by the bacterial cell; release of AIs, either actively or passively, into the surrounding environment; recognition of AIs by specific receptors; and leading to changes in gene regulation once they exceed a threshold concentration. The processes controlled by QS include virulence, competence, conjugation, antibiotic production, motility, sporulation, and biofilm formation.

## Genes
ribA (HUW35_03210): GTP cyclohydrolase II [K01497; EC 3.5.4.25]
HUW35_08640: anthranilate synthase component I [K01657; EC 4.1.3.27]
secA (HUW35_01000): preprotein translocase subunit SecA [K03070; EC 7.4.2.8]
secB (HUW35_07960): preprotein translocase subunit SecB [K03071]
secE (HUW35_02890): preprotein translocase subunit SecE [K03073]
secG (HUW35_02360): preprotein translocase subunit SecG [K03075]
secY (HUW35_02720): preprotein translocase subunit SecY [K03076]
ffh (HUW35_18080): signal recognition particle subunit SRP54 [K03106; EC 3.6.5.4]
ftsY (HUW35_07125): fused signal recognition particle receptor [K03110]
yajC (HUW35_16030): preprotein translocase subunit YajC [K03210]
yidC (HUW35_06525): YidC/Oxa1 family membrane protein insertase [K03217]
hfq (HUW35_05350): host factor-I protein [K03666]
ribD (HUW35_03250): diaminohydroxyphosphoribosylaminopyrimidine deaminase / 5-amino-6-(5-phosphoribosylamino)uracil reductase [K11752; EC 3.5.4.26, 1.1.1.193]
